A KEGG organism pathway
Organism: Paenibacillus lentus (Prokaryotes > Bacteria > Bacilli > Paenibacillus)
Derived from the reference map by orthology, which does not show that the pathway is active here.

## Reactions
* Catechol => 2-Hydroxymuconate semialdehyde. Catechol + Oxygen <=> 2-Hydroxymuconate semialdehyde (R00816, EC 1.13.11.2). Catalysed by catechol 2,3-dioxygenase: EIM92_07740.
* 4-Hydroxy-2-oxopentanoate => Pyruvate + Acetaldehyde. Acetaldehyde + Pyruvate <=> 4-Hydroxy-2-oxopentanoate (R00750, EC 4.1.3.39). Catalysed by 4-hydroxy 2-oxovalerate aldolase: EIM92_20300.
* Acetaldehyde => Acetyl-CoA. Acetaldehyde + CoA + NAD+ <=> Acetyl-CoA + NADH + H+ (R00228, EC 1.2.1.10). Catalysed by acetaldehyde dehydrogenase / alcohol dehydrogenase: EIM92_13435.
* 4-Methylcatechol => 2-Hydroxy-5-methyl-cis,cis-muconic semialdehyde. 4-Methylcatechol + Oxygen <=> 2-Hydroxy-5-methyl-cis,cis-muconic semialdehyde (R05295, EC 1.13.11.2). Catalysed by catechol 2,3-dioxygenase: EIM92_07740.
* 2-Carboxy-2,5-dihydro-5-oxofuran-2-acetate => 2-Oxo-2,3-dihydrofuran-5-acetate. 2-Carboxy-2,5-dihydro-5-oxofuran-2-acetate <=> 2-Oxo-2,3-dihydrofuran-5-acetate + CO2 (R03470, EC 4.1.1.44). Catalysed by 4-carboxymuconolactone decarboxylase: EIM92_18780.
* 2,3-Dihydroxytoluene => 2-Hydroxy-6-keto-2,4-heptadienoate. 2,3-Dihydroxytoluene + Oxygen <=> 2-Hydroxy-6-keto-2,4-heptadienoate (R04089, EC 1.13.11.2). Catalysed by catechol 2,3-dioxygenase: EIM92_07740.
* Phenol => 4-Hydroxybenzoate. 4-Hydroxybenzoate <=> Phenol + CO2 (R01238, EC 4.1.1.61). Catalysed by flavin prenyltransferase: EIM92_14230.
* 3-Vinylcatechol => 2-Hydroxy-6-oxoocta-2,4,7-trienoate. 3-Vinylcatechol + Oxygen <=> 2-Hydroxy-6-oxoocta-2,4,7-trienoate (R05404, EC 1.13.11.2). Catalysed by catechol 2,3-dioxygenase: EIM92_07740.
* 1-Hydroxymethylnaphthalene => 1-Naphthaldehyde. 1-Hydroxymethylnaphthalene + NAD+ <=> 1-Naphthaldehyde + NADH + H+ (R06917, EC 1.1.1.1). Catalysed by acetaldehyde dehydrogenase / alcohol dehydrogenase: EIM92_13435.
* (2-Naphthyl)methanol => 2-Naphthaldehyde. (2-Naphthyl)methanol + NAD+ <=> 2-Naphthaldehyde + NADH + H+ (R06927, EC 1.1.1.1). Catalysed by acetaldehyde dehydrogenase / alcohol dehydrogenase: EIM92_13435.

The pathway described above: Degradation of aromatic compounds - Paenibacillus lentus
KEGG pathway plen01220
Class: Pathway map
